Enterobacter-Hormaechei (paromita98/RECONSTRUCTION-OF-GENOME-SCALE-METABOLIC-MODEL): oleate beta-oxidation
Organism: Enterobacter hormaechei
113 reactions and 10 genes.

1. Succinyl-CoA:acetyl-CoA C-acyltransferase (rxn00598_c0), EC 2.3.1.16
   CoA + 3-Oxoadipyl-CoA → Acetyl-CoA + Succinyl-CoA  (cytosol)
   Genes: NZ_CP035385_1_2227437_2228636 or NZ_CP035385_1_3798799_3797633

2. Acetyl-CoA:acetyl-CoA C-acetyltransferase (rxn00178_c0), EC 2.3.1.16, 2.3.1.9
   2 Acetyl-CoA ⇌ CoA + Acetoacetyl-CoA  (cytosol)
   Genes: NZ_CP035385_1_2227434_2228636 or NZ_CP035385_1_3339826_3338519 or NZ_CP035385_1_3798808_3797645 or NZ_CP035385_1_45857_47017 or NZ_CP035385_1_4611941_4613101

3. (S)-3-Hydroxybutanoyl-CoA:NAD+ oxidoreductase (rxn01451_c0), EC 1.1.1.35
   NAD + (S)-3-Hydroxybutyryl-CoA ⇌ H+ + NADH + Acetoacetyl-CoA  (cytosol)
   Genes: NZ_CP035385_1_3338516_3336381 or NZ_CP035385_1_4609742_4611928

4. acetyl-CoA:propanoyl-CoA 2-C-acetyltransferase (rxn00676_c0), EC 2.3.1.16
   Acetyl-CoA + Propionyl-CoA ⇌ CoA + 2-Methylacetoacetyl-CoA  (cytosol)
   Genes: NZ_CP035385_1_2227437_2228636 or NZ_CP035385_1_3798799_3797633

5. butanoyl-CoA:acetyl-CoA C-butanoyltransferase (rxn00874_c0), EC 2.3.1.16, 2.3.1.9
   Acetyl-CoA + Butyryl-CoA ⇌ CoA + 3-Oxohexanoyl-CoA  (cytosol)
   Genes: NZ_CP035385_1_2227437_2228636 or NZ_CP035385_1_3798799_3797633

6. (S)-Hydroxyhexanoyl-CoA:NAD+ oxidoreductase (rxn03249_c0), EC 1.1.1.35
   NAD + (S)-Hydroxyhexanoyl-CoA ⇌ H+ + NADH + 3-Oxohexanoyl-CoA  (cytosol)
   Genes: NZ_CP035385_1_3338516_3336381 or NZ_CP035385_1_4609742_4611928

7. Octanoyl-CoA:acetyl-CoA C-acyltransferase (rxn02680_c0), EC 2.3.1.16
   Acetyl-CoA + Octanoyl-CoA ⇌ CoA + 3-Oxodecanoyl-CoA  (cytosol)
   Genes: NZ_CP035385_1_2227437_2228636 or NZ_CP035385_1_3798799_3797633

8. (S)-Hydroxydecanoyl-CoA:NAD+ oxidoreductase (rxn03244_c0), EC 1.1.1.35
   NAD + (S)-Hydroxydecanoyl-CoA ⇌ H+ + NADH + 3-Oxodecanoyl-CoA  (cytosol)
   Genes: NZ_CP035385_1_3338516_3336381 or NZ_CP035385_1_4609742_4611928

9. myristoyl-CoA:acetylCoA C-myristoyltransferase (rxn02804_c0), EC 2.3.1.16
   Acetyl-CoA + Myristoyl-CoA ⇌ CoA + 3-Oxopalmitoyl-CoA  (cytosol)
   Genes: NZ_CP035385_1_2227437_2228636 or NZ_CP035385_1_3798799_3797633

10. (S)-3-Hydroxyhexadecanoyl-CoA:NAD+ oxidoreductase (rxn03239_c0), EC 1.1.1.35
   NAD + (S)-3-Hydroxyhexadecanoyl-CoA ⇌ H+ + NADH + 3-Oxopalmitoyl-CoA  (cytosol)
   Genes: NZ_CP035385_1_3338516_3336381 or NZ_CP035385_1_4609742_4611928

11. Decanoyl-CoA:acetyl-CoA C-acyltransferase (rxn03243_c0), EC 2.3.1.16
   Acetyl-CoA + Decanoyl-CoA ⇌ CoA + 3-Oxododecanoyl-CoA  (cytosol)
   Genes: NZ_CP035385_1_2227437_2228636 or NZ_CP035385_1_3798799_3797633

12. (S)-3-Hydroxydodecanoyl-CoA:NAD+ oxidoreductase (rxn03242_c0), EC 1.1.1.35
   NAD + (S)-3-Hydroxydodecanoyl-CoA ⇌ H+ + NADH + 3-Oxododecanoyl-CoA  (cytosol)
   Genes: NZ_CP035385_1_3338516_3336381 or NZ_CP035385_1_4609742_4611928

13. Hexanoyl-CoA:acetyl-CoA C-acyltransferase (rxn03248_c0), EC 2.3.1.16
   Acetyl-CoA + Hexanoyl-CoA ⇌ CoA + 3-Oxooctanoyl-CoA  (cytosol)
   Genes: NZ_CP035385_1_2227437_2228636 or NZ_CP035385_1_3798799_3797633

14. (S)-Hydroxyoctanoyl-CoA:NAD+ oxidoreductase (rxn03246_c0), EC 1.1.1.35
   NAD + (S)-Hydroxyoctanoyl-CoA ⇌ H+ + NADH + 3-Oxooctanoyl-CoA  (cytosol)
   Genes: NZ_CP035385_1_3338516_3336381 or NZ_CP035385_1_4609742_4611928

15. rxn03796 (rxn03796_c0), EC 2.3.1.16
   CoA + Benzoyl acetyl-CoA ⇌ H+ + Acetyl-CoA + Benzoyl-CoA  (cytosol)
   Genes: NZ_CP035385_1_2227437_2228636 or NZ_CP035385_1_3798799_3797633

16. Acyl-CoA:acetyl-CoA C-acyltransferase (rxn05831_c0), EC 2.3.1.16
   Acetyl-CoA + Acyl-CoA ⇌ CoA + 3-Oxoacyl-CoA  (cytosol)
   Genes: NZ_CP035385_1_2227437_2228636 or NZ_CP035385_1_3798799_3797633

17. (3S)-3-Hydroxyacyl-CoA:NAD+ oxidoreductase (rxn06037_c0), EC 1.1.1.35
   NAD + (S)-3-Hydroxyacyl-CoA ⇌ H+ + NADH + 3-Oxoacyl-CoA  (cytosol)
   Genes: NZ_CP035385_1_3338516_3336381 or NZ_CP035385_1_4609742_4611928

18. Lauroyl-CoA:acetyl-CoA C-acyltransferase (rxn06510_c0), EC 2.3.1.16
   Acetyl-CoA + Lauroyl-CoA ⇌ CoA + 3-Oxotetradecanoyl-CoA  (cytosol)
   Genes: NZ_CP035385_1_2227437_2228636 or NZ_CP035385_1_3798799_3797633

19. (S)-3-Hydroxytetradecanoyl-CoA:NAD+ oxidoreductase (rxn06777_c0), EC 1.1.1.35
   H+ + NADH + 3-Oxotetradecanoyl-CoA → NAD + (S)-3-Hydroxytetradecanoyl-CoA  (cytosol)
   Genes: NZ_CP035385_1_3338516_3336381 or NZ_CP035385_1_4609742_4611928

20. (S)-3-Hydroxytetradecanoyl-CoA hydro-lyase (rxn03241_c0), EC 4.2.1.17
   (S)-3-Hydroxytetradecanoyl-CoA ⇌ H2O + (2E)-Tetradecenoyl-CoA  (cytosol)
   Genes: NZ_CP035385_1_3338516_3336381 or NZ_CP035385_1_4609742_4611928

21. Tetradecanoyl-CoA:(acceptor) 2,3-oxidoreductase (rxn02803_c0), EC 1.3.8.8
   H+ + FAD + Myristoyl-CoA ⇌ FADH2 + (2E)-Tetradecenoyl-CoA  (cytosol)
   Genes: NZ_CP035385_1_874899_872458

22. rxn07681 (rxn07681_c0), EC 2.3.1.16
   Acetyl-CoA + OPC6-CoA ⇌ CoA + 3-Oxo-OPC8-CoA  (cytosol)
   Genes: NZ_CP035385_1_2227437_2228636 or NZ_CP035385_1_3798799_3797633

23. rxn07680 (rxn07680_c0), EC 1.1.1.35
   NAD + 3-Hydroxy-OPC8-CoA ⇌ H+ + NADH + 3-Oxo-OPC8-CoA  (cytosol)
   Genes: NZ_CP035385_1_3338516_3336381 or NZ_CP035385_1_4609742_4611928

24. rxn07685 (rxn07685_c0), EC 2.3.1.16
   Acetyl-CoA + OPC4-CoA ⇌ CoA + 3-Oxo-OPC6-CoA  (cytosol)
   Genes: NZ_CP035385_1_2227437_2228636 or NZ_CP035385_1_3798799_3797633

25. rxn07684 (rxn07684_c0), EC 1.1.1.35
   NAD + 3-Hydroxy-OPC6-CoA ⇌ H+ + NADH + 3-Oxo-OPC6-CoA  (cytosol)
   Genes: NZ_CP035385_1_3338516_3336381 or NZ_CP035385_1_4609742_4611928

26. rxn07689 (rxn07689_c0), EC 2.3.1.16
   Acetyl-CoA + (+)-7-Isojasmonic acid CoA ⇌ CoA + 3-Oxo-OPC4-CoA  (cytosol)
   Genes: NZ_CP035385_1_2227437_2228636 or NZ_CP035385_1_3798799_3797633

27. rxn07688 (rxn07688_c0), EC 1.1.1.35
   NAD + 3-Hydroxy-OPC4-CoA ⇌ H+ + NADH + 3-Oxo-OPC4-CoA  (cytosol)
   Genes: NZ_CP035385_1_3338516_3336381 or NZ_CP035385_1_4609742_4611928

28. rxn07727 (rxn07727_c0), EC 2.3.1.16
   Acetyl-CoA + (4Z,7Z,10Z,13Z,16Z,19Z)-Docosahexaenoyl-CoA ⇌ CoA + (6Z,9Z,12Z,15Z,18Z,21Z)-3-Oxotetracosahexa-6,9,12,15,18,21-enoyl-CoA  (cytosol)
   Genes: NZ_CP035385_1_2227437_2228636 or NZ_CP035385_1_3798799_3797633

29. rxn07726 (rxn07726_c0), EC 1.1.1.35, 1.1.1.211
   NAD + (6Z,9Z,12Z,15Z,18Z,21Z)-3-Hydroxytetracosahexa-6,9,12,15,18,21- enoyl-CoA ⇌ H+ + NADH + (6Z,9Z,12Z,15Z,18Z,21Z)-3-Oxotetracosahexa-6,9,12,15,18,21-enoyl-CoA  (cytosol)
   Genes: NZ_CP035385_1_3338516_3336381 or NZ_CP035385_1_4609742_4611928

30. rxn07743 (rxn07743_c0), EC 2.3.1.16
   Acetyl-CoA + (4Z,7Z,10Z,13Z,16Z)-Docosapentaenoyl-CoA ⇌ CoA + (6Z,9Z,12Z,15Z,18Z)-3-Oxotetracosapenta-6,9,12,15,18-enoyl-CoA  (cytosol)
   Genes: NZ_CP035385_1_2227437_2228636 or NZ_CP035385_1_3798799_3797633

31. rxn07742 (rxn07742_c0), EC 1.1.1.35, 1.1.1.211
   NAD + (6Z,9Z,12Z,15Z,18Z)-3-Hydroxytetracosapenta-6,9,12,15,18-enoyl-CoA ⇌ H+ + NADH + (6Z,9Z,12Z,15Z,18Z)-3-Oxotetracosapenta-6,9,12,15,18-enoyl-CoA  (cytosol)
   Genes: NZ_CP035385_1_3338516_3336381 or NZ_CP035385_1_4609742_4611928

32. 7-methyl-3-oxo-6-octenoyl-CoA:acetyl-CoA C-acyltransferase (rxn07880_c0), EC 2.3.1.16
   CoA + 7-Methyl-3-oxo-6-octenoyl-CoA ⇌ Acetyl-CoA + 5-Methylhex-4-enoyl-CoA  (cytosol)
   Genes: NZ_CP035385_1_2227437_2228636 or NZ_CP035385_1_3798799_3797633

33. 3-methylcrotonyl-CoA:acetyl-CoA C-acyltransferase (rxn07884_c0), EC 2.3.1.16
   CoA + 5-Methyl-3-oxo-4-hexenoyl-CoA ⇌ H+ + Acetyl-CoA + Dimethylacryloyl-CoA  (cytosol)
   Genes: NZ_CP035385_1_2227437_2228636 or NZ_CP035385_1_3798799_3797633

34. 3-Hydroxyisopentyl-CoA hydro-lyase (rxn02888_c0), EC 4.2.1.17
   3-Hydroxyisovaleryl-CoA ⇌ H2O + H+ + Dimethylacryloyl-CoA  (cytosol)
   Genes: NZ_CP035385_1_3338516_3336381 or NZ_CP035385_1_4609742_4611928

35. Butanoate:CoA ligase (AMP-forming) (rxn00873_c0), EC 6.2.1.3
   ATP + CoA + Butyrate → PPi + H+ + AMP + Butyryl-CoA  (cytosol)

36. Palmitate:CoA ligase (AMP-forming) (rxn00947_c0), EC 6.2.1.3
   ATP + CoA + Palmitate → PPi + H+ + AMP + Palmitoyl-CoA  (cytosol)

37. Palmitoyl-CoA:oxygen 2-oxidoreductase (rxn00946_c0), EC 1.3.8.8
   H+ + FAD + Palmitoyl-CoA → FADH2 + (2E)-Hexadecenoyl-CoA  (cytosol)
   Genes: NZ_CP035385_1_874899_872458

38. (S)-3-Hydroxyhexadecanoyl-CoA hydro-lyase (rxn03240_c0), EC 4.2.1.17
   (S)-3-Hydroxyhexadecanoyl-CoA ⇌ H2O + (2E)-Hexadecenoyl-CoA  (cytosol)
   Genes: NZ_CP035385_1_3338516_3336381 or NZ_CP035385_1_4609742_4611928

39. 2-Methylpropanoyl-CoA:oxygen 2,3-oxidoreductase (rxn01923_c0), EC 1.3.8.1
   O2 + 2 Isobutyryl-CoA → 2 H2O + 2 Methacrylyl-CoA  (cytosol)

40. (S)-3-Hydroxyisobutyryl-CoA hydro-lyase (rxn02949_c0), EC 4.2.1.17
   H2O + Methacrylyl-CoA ⇌ (S)-3-Hydroxyisobutyryl-CoA  (cytosol)
   Genes: NZ_CP035385_1_3338516_3336381 or NZ_CP035385_1_4609742_4611928

41. Enoyl-CoA hydratase (rxn11152_c0), EC 4.2.1.17
   H2O + H+ + Methacrylyl-CoA ⇌ 3-Hydroxyisobutyryl-CoA  (cytosol)
   Genes: NZ_CP035385_1_3338516_3336381 or NZ_CP035385_1_4609742_4611928

42. (S)-3-Hydroxybutanoyl-CoA hydro-lyase (rxn02167_c0), EC 4.2.1.150
   (S)-3-Hydroxybutyryl-CoA ⇌ H2O + Crotonyl-CoA  (cytosol)

43. Butanoyl-CoA:oxygen 2-oxidoreductase (rxn00872_c0), EC 1.3.8.1
   Crotonyl-CoA + FADH2 → H+ + FAD + Butyryl-CoA  (cytosol)

44. (3R)-3-Hydroxybutanoyl-CoA hydro-lyase (rxn02168_c0), EC 4.2.1.150
   (R)-3-Hydroxybutanoyl-CoA ⇌ H2O + Crotonyl-CoA  (cytosol)

45. rxn03874 (rxn03874_c0), EC 4.2.1.150
   H2O + H+ + Crotonyl-CoA ⇌ 3-Hydroxybutanoyl-CoA  (cytosol)

46. 3-Hydroxypropionyl-CoA hydro-lyase (rxn02181_c0), EC 4.2.1.17
   3-Hydroxypropanoyl-CoA ⇌ H2O + Acrylyl-CoA  (cytosol)
   Genes: NZ_CP035385_1_3338516_3336381 or NZ_CP035385_1_4609742_4611928

47. (S)-2-methylbutanoyl-CoA:oxygen 2,3-oxidoreductase (rxn02268_c0), EC 1.3.8.1
   O2 + 2 2-Methylbutyryl-CoA → 2 H2O + 2 Tiglyl-CoA  (cytosol)

48. (2S,3S)-3-Hydroxy-2-methylbutanoyl-CoA hydro-liase (rxn02934_c0), EC 4.2.1.17
   2-methyl-3-hydroxy-butyryl-CoA ⇌ H2O + Tiglyl-CoA  (cytosol)
   Genes: NZ_CP035385_1_3338516_3336381 or NZ_CP035385_1_4609742_4611928

49. Enoyl-CoA-hydratase-1 (rxn13450_c0), EC 4.2.1.17
   H2O + H+ + Tiglyl-CoA ⇌ 3-Hydroxy-2-methyl-butyryl-CoA  (cytosol)
   Genes: NZ_CP035385_1_3338516_3336381 or NZ_CP035385_1_4609742_4611928

50. 3-cis-Dodecenoyl-CoA delta3-cis-delta2-trans-isomerase (rxn02869_c0), EC 5.3.3.8
   (3Z)-Dodecenoyl-CoA ⇌ H+ + (2E)-Dodecenoyl-CoA  (cytosol)
   Genes: NZ_CP035385_1_3338516_3336381 or NZ_CP035385_1_4609742_4611928

51. Lauroyl-CoA:(acceptor) 2,3-oxidoreductase (rxn02720_c0), EC 1.3.8.8
   H+ + FAD + Lauroyl-CoA ⇌ FADH2 + (2E)-Dodecenoyl-CoA  (cytosol)
   Genes: NZ_CP035385_1_874899_872458

52. (S)-3-Hydroxydodecanoyl-CoA hydro-lyase (rxn02911_c0), EC 4.2.1.17
   (S)-3-Hydroxydodecanoyl-CoA ⇌ H2O + (2E)-Dodecenoyl-CoA  (cytosol)
   Genes: NZ_CP035385_1_3338516_3336381 or NZ_CP035385_1_4609742_4611928

53. (S)-Hydroxydecanoyl-CoA hydro-lyase (rxn03245_c0), EC 4.2.1.17
   (S)-Hydroxydecanoyl-CoA ⇌ H2O + (2E)-Decenoyl-CoA  (cytosol)
   Genes: NZ_CP035385_1_3338516_3336381 or NZ_CP035385_1_4609742_4611928

54. Decanoyl-CoA:(acceptor) 2,3-oxidoreductase (rxn03253_c0), EC 1.3.8.8
   H+ + FAD + Decanoyl-CoA ⇌ FADH2 + (2E)-Decenoyl-CoA  (cytosol)
   Genes: NZ_CP035385_1_874899_872458

55. (S)-Hydroxyoctanoyl-CoA hydro-lyase (rxn03247_c0), EC 4.2.1.17
   (S)-Hydroxyoctanoyl-CoA ⇌ H2O + (2E)-Octenoyl-CoA  (cytosol)
   Genes: NZ_CP035385_1_3338516_3336381 or NZ_CP035385_1_4609742_4611928

56. Octanoyl-CoA:oxygen 2-oxidoreductase (rxn02679_c0), EC 1.3.8.8
   H+ + FAD + Octanoyl-CoA ⇌ FADH2 + (2E)-Octenoyl-CoA  (cytosol)
   Genes: NZ_CP035385_1_874899_872458

57. (S)-Hydroxyhexanoyl-CoA hydro-lyase (rxn03250_c0), EC 4.2.1.17
   (S)-Hydroxyhexanoyl-CoA ⇌ H2O + (2E)-Hexenoyl-CoA  (cytosol)
   Genes: NZ_CP035385_1_3338516_3336381 or NZ_CP035385_1_4609742_4611928

58. Hexanoyl-CoA:(acceptor) 2,3-oxidoreductase (rxn03251_c0), EC 1.3.8.8
   H+ + FAD + Hexanoyl-CoA ⇌ FADH2 + (2E)-Hexenoyl-CoA  (cytosol)
   Genes: NZ_CP035385_1_874899_872458

59. cis,cis-3,6-Dodecadienoyl-CoA delta3-cis-delta2-trans-isomerase (rxn03254_c0), EC 5.3.3.8
   cis,cis-3,6-Dodecadienoyl-CoA ⇌ trans,cis-Lauro-2,6-dienoyl-CoA  (cytosol)
   Genes: NZ_CP035385_1_3338516_3336381 or NZ_CP035385_1_4609742_4611928

60. 3alpha,7alpha,24-trihydroxy-5beta-cholestanoyl-CoA:NAD+ oxidoreductase (rxn03287_c0), EC 1.1.1.35
   NAD + 3alpha,7alpha,24-Trihydroxy-5beta-cholestanoyl-CoA ⇌ H+ + NADH + 3alpha,7alpha-Dihydroxy-5beta-24-oxocholestanoyl-CoA  (cytosol)
   Genes: NZ_CP035385_1_3338516_3336381 or NZ_CP035385_1_4609742_4611928

61. acetyl-CoA C-acyltransferase, putative / 3-ketoacyl-CoA thiolase, putative (rxn03288_c0), EC 2.3.1.16
   CoA + 3alpha,7alpha-Dihydroxy-5beta-24-oxocholestanoyl-CoA → Propionyl-CoA + Chenodeoxyglycocholoyl-CoA  (cytosol)
   Genes: NZ_CP035385_1_2227437_2228636 or NZ_CP035385_1_3798799_3797633

62. 3alpha,7alpha,12alpha,24-tetrahydroxy-5beta-cholestanoyl-CoA:NAD+ oxidoreductase (rxn03289_c0), EC 1.1.1.35
   NAD + 3alpha,7alpha,12alpha,24-Tetrahydroxy-5beta-cholestanoyl-CoA ⇌ H+ + NADH + 3alpha,7alpha,12alpha-Trihydroxy-5beta-24-oxocholestanoyl-CoA  (cytosol)
   Genes: NZ_CP035385_1_3338516_3336381 or NZ_CP035385_1_4609742_4611928

63. 3alpha,7alpha,12alpha,24-tetrahydroxy-5beta-cholestanoyl-CoA:NAD+ oxidoreductase (rxn15495_c0), EC 1.1.1.35
   NAD + (24R,25R)-3alpha,7alpha,12alpha,24-Tetrahydroxy-5beta-cholestan-26- oyl-CoA ⇌ H+ + NADH + 3alpha,7alpha,12alpha-Trihydroxy-5beta-24-oxocholestanoyl-CoA  (cytosol)
   Genes: NZ_CP035385_1_3338516_3336381 or NZ_CP035385_1_4609742_4611928

64. (3S)-3-Hydroxyacyl-CoA:NAD+ oxidoreductase (rxn03860_c0), EC 1.1.1.35
   NAD + (Hydroxymethylphenyl)succinyl-CoA ⇌ H+ + NADH + Benzoylsuccinyl-CoA  (cytosol)
   Genes: NZ_CP035385_1_3338516_3336381 or NZ_CP035385_1_4609742_4611928

65. cis-2-Methyl-5-isopropylhexa-2,5-dienoyl-CoA hydro-lyase (rxn04274_c0), EC 4.2.1.17
   H2O + cis-2-Methyl-5-isopropylhexa-2,5-dienoyl-CoA ⇌ 3-Hydroxy-2,6-dimethyl-5-methylene-heptanoyl-CoA  (cytosol)
   Genes: NZ_CP035385_1_3338516_3336381 or NZ_CP035385_1_4609742_4611928

66. trans-2-Methyl-5-isopropylhexa-2,5-dienoyl-CoA hydro-lyase (rxn04275_c0), EC 4.2.1.17
   H2O + trans-2-Methyl-5-isopropylhexa-2,5-dienoyl-CoA ⇌ 3-Hydroxy-2,6-dimethyl-5-methylene-heptanoyl-CoA  (cytosol)
   Genes: NZ_CP035385_1_3338516_3336381 or NZ_CP035385_1_4609742_4611928

67. (S)-3-hydroxyacyl-CoA:NAD+ oxidoreductase (rxn04750_c0), EC 1.1.1.35
   H+ + NADH + 3-Oxoadipyl-CoA → NAD + (3S)-3-Hydroxyadipyl-CoA  (cytosol)
   Genes: NZ_CP035385_1_3338516_3336381 or NZ_CP035385_1_4609742_4611928

68. (3S)-3-hydroxyacyl-CoA hydro-lyase (rxn04751_c0), EC 4.2.1.17
   H2O + 5-Carboxy-2-pentenoyl-CoA ⇌ H+ + (3S)-3-Hydroxyadipyl-CoA  (cytosol)
   Genes: NZ_CP035385_1_3338516_3336381 or NZ_CP035385_1_4609742_4611928

69. FACOAL140(ISO) (rxn05247_c0), EC 6.2.1.3
   ATP + CoA + fa1 → PPi + AMP + fa1coa  (cytosol)

70. FACOAL150(anteiso) (rxn05248_c0), EC 6.2.1.3
   ATP + CoA + fa4 → PPi + AMP + fa4coa  (cytosol)

71. FACOAL150(ISO) (rxn05249_c0), EC 6.2.1.3
   ATP + CoA + fa3 → PPi + AMP + fa3coa  (cytosol)

72. FACOAL160(ISO) (rxn05250_c0), EC 6.2.1.3
   ATP + CoA + fa6 → PPi + AMP + fa6coa  (cytosol)

73. FACOAL170(anteiso) (rxn05251_c0), EC 6.2.1.3
   ATP + CoA + fa12 → PPi + AMP + fa12coa  (cytosol)

74. FACOAL170(ISO) (rxn05252_c0), EC 6.2.1.3
   ATP + CoA + fa11 → PPi + AMP + fa11coa  (cytosol)

75. acyl-coenzyme A ligase (rxn05736_c0), EC 6.2.1.3
   ATP + CoA + Myristic acid → PPi + H+ + AMP + Myristoyl-CoA  (cytosol)

76. (3S)-3-Hydroxyacyl-CoA hydro-lyase (rxn06216_c0), EC 4.2.1.17
   (S)-3-Hydroxyacyl-CoA ⇌ H2O + trans-2-Enoyl-CoA  (cytosol)
   Genes: NZ_CP035385_1_3338516_3336381 or NZ_CP035385_1_4609742_4611928

77. (3R)-3-Hydroxyacyl-CoA hydro-lyase (rxn06347_c0), EC 4.2.1.17
   (R)-3-Hydroxyacyl-CoA ⇌ H2O + cis-2,3-Dehydroacyl-CoA  (cytosol)
   Genes: NZ_CP035385_1_3338516_3336381 or NZ_CP035385_1_4609742_4611928

78. rxn07679 (rxn07679_c0), EC 4.2.1.17
   3-Hydroxy-OPC8-CoA ⇌ H2O + trans-2-Enoyl-OPC8-CoA  (cytosol)
   Genes: NZ_CP035385_1_3338516_3336381 or NZ_CP035385_1_4609742_4611928

79. rxn07683 (rxn07683_c0), EC 4.2.1.17
   3-Hydroxy-OPC6-CoA ⇌ H2O + trans-2-Enoyl-OPC6-CoA  (cytosol)
   Genes: NZ_CP035385_1_3338516_3336381 or NZ_CP035385_1_4609742_4611928

80. rxn07687 (rxn07687_c0), EC 4.2.1.17
   3-Hydroxy-OPC4-CoA ⇌ H2O + trans-2-Enoyl-OPC4-CoA  (cytosol)
   Genes: NZ_CP035385_1_3338516_3336381 or NZ_CP035385_1_4609742_4611928

81. 3-hydroxy-5-methylhex-4-enoyl-CoA hydro-lyase (rxn07882_c0), EC 4.2.1.17
   H2O + (2E)-5-Methylhexa-2,4-dienoyl-CoA ⇌ 3-Hydroxy-5-methylhex-4-enoyl-CoA  (cytosol)
   Genes: NZ_CP035385_1_3338516_3336381 or NZ_CP035385_1_4609742_4611928

82. 3-hydroxy-5-methylhex-4-enoyl-CoA:NAD+ oxidoreductase (rxn07883_c0), EC 1.1.1.35
   NAD + 3-Hydroxy-5-methylhex-4-enoyl-CoA ⇌ H+ + NADH + 5-Methyl-3-oxo-4-hexenoyl-CoA  (cytosol)
   Genes: NZ_CP035385_1_3338516_3336381 or NZ_CP035385_1_4609742_4611928

83. 3-hydroxyacyl-CoA dehydratase (3-hydroxyoctadecanoyl-CoA) (rxn08413_c0), EC 4.2.1.17
   (S)-3-Hydroxyoctadecanoyl-CoA ⇌ H2O + (2E)-Octadecenoyl-CoA  (cytosol)
   Genes: NZ_CP035385_1_3338516_3336381 or NZ_CP035385_1_4609742_4611928

84. fatty-acid-CoA ligase (decanoate transport via vectoral Co-A coupling) (rxn08448_c0), EC 6.2.1.3
   ATP [cytosol] + CoA [cytosol] + H+ [extracellular space] + Decanoate [extracellular space] → PPi [cytosol] + 2 H+ [cytosol] + AMP [cytosol] + Decanoyl-CoA [cytosol]

85. fatty-acid-CoA ligase (dodecanoate transport via vectoral Co-A coupling) (rxn08449_c0), EC 6.2.1.3
   ATP [cytosol] + CoA [cytosol] + H+ [extracellular space] + ddca [extracellular space] → PPi [cytosol] + 2 H+ [cytosol] + AMP [cytosol] + Lauroyl-CoA [cytosol]

86. fatty-acid-CoA ligase (tetradecanoate transport via vectoral Co-A coupling) (rxn08450_c0), EC 6.2.1.3
   ATP [cytosol] + CoA [cytosol] + H+ [extracellular space] + Myristic acid [extracellular space] → PPi [cytosol] + 2 H+ [cytosol] + AMP [cytosol] + Myristoyl-CoA [cytosol]

87. fatty-acid-CoA ligase (tetradecenoate transport via vectoral Co-A coupling) (rxn08451_c0), EC 6.2.1.3
   ATP [cytosol] + CoA [cytosol] + H+ [extracellular space] + tetradecenoate [extracellular space] → PPi [cytosol] + H+ [cytosol] + AMP [cytosol] + Tetradecenoyl-CoA [cytosol]

88. tetradecenoyl-coa cis-trans isomerization (rxn09288_c0), EC 5.3.3.8
   Tetradecenoyl-CoA → H+ + (2E)-Tetradecenoyl-CoA  (cytosol)
   Genes: NZ_CP035385_1_3338516_3336381 or NZ_CP035385_1_4609742_4611928

89. fatty-acid-CoA ligase (hexadecanoate transport via vectoral Co-A coupling) (rxn08452_c0), EC 6.2.1.3
   ATP [cytosol] + CoA [cytosol] + H+ [extracellular space] + Palmitate [extracellular space] → PPi [cytosol] + 2 H+ [cytosol] + AMP [cytosol] + Palmitoyl-CoA [cytosol]

90. fatty-acid-CoA ligase (hexadecenoate transport via vectoral Co-A coupling) (rxn08453_c0), EC 6.2.1.3
   ATP [cytosol] + CoA [cytosol] + H+ [extracellular space] + hexadecenoate [extracellular space] → PPi [cytosol] + H+ [cytosol] + AMP [cytosol] + Hexadecenoyl-CoA [cytosol]

91. hexadecenoyl-coa cis-trans isomerization (rxn08706_c0), EC 5.3.3.8
   Hexadecenoyl-CoA → H+ + (2E)-Hexadecenoyl-CoA  (cytosol)
   Genes: NZ_CP035385_1_3338516_3336381 or NZ_CP035385_1_4609742_4611928

92. fatty-acid-CoA ligase (octadecanoate transport via vectoral Co-A coupling) (rxn08454_c0), EC 6.2.1.3
   ATP [cytosol] + CoA [cytosol] + H+ [extracellular space] + ocdca [extracellular space] → PPi [cytosol] + 2 H+ [cytosol] + AMP [cytosol] + strcoa [cytosol]

93. fatty-acid-CoA ligase (octadecenoate transport via vectoral Co-A coupling) (rxn08455_c0), EC 6.2.1.3
   ATP [cytosol] + CoA [cytosol] + H+ [extracellular space] + octadecenoate [extracellular space] → PPi [cytosol] + H+ [cytosol] + AMP [cytosol] + Octadecenoyl-CoA [cytosol]

94. Octadecenoyl-coa cis-trans isomerization (rxn09038_c0), EC 5.3.3.8
   Octadecenoyl-CoA → (2E)-Octadecenoyl-CoA  (cytosol)
   Genes: NZ_CP035385_1_3338516_3336381 or NZ_CP035385_1_4609742_4611928

95. fatty-acid-CoA ligase (hexanoate transport via vectoral Co-A coupling) (rxn08456_c0), EC 6.2.1.3
   ATP [cytosol] + CoA [cytosol] + H+ [extracellular space] + Hexanoate [extracellular space] → PPi [cytosol] + 2 H+ [cytosol] + AMP [cytosol] + Hexanoyl-CoA [cytosol]

96. fatty-acid-CoA ligase (octanoate transport via vectoral Co-A coupling) (rxn08457_c0), EC 6.2.1.3
   ATP [cytosol] + CoA [cytosol] + H+ [extracellular space] + octanoate [extracellular space] → PPi [cytosol] + 2 H+ [cytosol] + AMP [cytosol] + Octanoyl-CoA [cytosol]

97. 3-hydroxyacyl-CoA dehydrogenase (3-oxooctadecanoyl-CoA) (rxn08700_c0), EC 1.1.1.35
   NAD + (S)-3-Hydroxyoctadecanoyl-CoA → H+ + NADH + 3-Oxostearoyl-CoA  (cytosol)
   Genes: NZ_CP035385_1_3338516_3336381 or NZ_CP035385_1_4609742_4611928

98. 3-ketoacyl-CoA thiolase (rxn08767_c0), EC 2.3.1.16
   CoA + 3-Oxostearoyl-CoA → H+ + Acetyl-CoA + Palmitoyl-CoA  (cytosol)
   Genes: NZ_CP035385_1_2227437_2228636 or NZ_CP035385_1_3798799_3797633

99. octanoyl-CoA ligase (rxn09444_c0), EC 6.2.1.3
   ATP + CoA + octanoate → PPi + H+ + AMP + Octanoyl-CoA  (cytosol)

100. fatty-acid--CoA ligase (octadecynoate) (rxn09447_c0), EC 6.2.1.3
   ATP + CoA + octadecynoate → PPi + AMP + Octadecynoyl-CoA  (cytosol)

101. acyl-coenzyme A ligase (rxn09449_c0), EC 6.2.1.3
   ATP + CoA + ocdca → PPi + H+ + AMP + strcoa  (cytosol)

102. acyl-coenzyme A ligase (rxn09452_c0), EC 6.2.1.3
   ATP + CoA + ddca → PPi + H+ + AMP + Lauroyl-CoA  (cytosol)

103. fatty-acid--CoA ligase (decanoate), peroxisomal (rxn09453_c0), EC 6.2.1.3
   ATP + CoA + Decanoate → PPi + H+ + AMP + Decanoyl-CoA  (cytosol)

104. fatty-acid--CoA ligase (Iso-C16:1) (rxn10019_c0), EC 6.2.1.3
   ATP + CoA + Fatty acid (Iso-C16:1) ⇌ PPi + H+ + AMP + Iso-C16:1 CoA  (cytosol)

105. fatty-acid--CoA ligase (anteiso-C17:1) (rxn10020_c0), EC 6.2.1.3
   ATP + CoA + Fatty acid (Anteiso-C17:1) ⇌ PPi + H+ + AMP + Anteiso-C17:1 CoA  (cytosol)

106. fatty-acid--CoA ligase (Iso-C17:1) (rxn10021_c0), EC 6.2.1.3
   ATP + CoA + Fatty acid (Iso-C17:1) ⇌ PPi + H+ + AMP + Iso-C17:1 CoA  (cytosol)

107. fatty-acid--CoA ligase (Iso-C14:0) (rxn10404_c0), EC 6.2.1.3
   ATP + CoA + fa1 → PPi + AMP + Iso-C14:0 CoA  (cytosol)

108. fatty-acid--CoA ligase (anteiso-C15:0) (rxn10405_c0), EC 6.2.1.3
   ATP + CoA + fa4 → PPi + AMP + Anteiso-C15:0 CoA  (cytosol)

109. fatty-acid--CoA ligase (Iso-C15:0) (rxn10406_c0), EC 6.2.1.3
   ATP + CoA + fa3 → PPi + AMP + Iso-C15:0 CoA  (cytosol)

110. fatty-acid--CoA ligase (Iso-C16:0) (rxn10407_c0), EC 6.2.1.3
   ATP + CoA + fa6 → PPi + AMP + Iso-C16:0 CoA  (cytosol)

111. fatty-acid--CoA ligase (Iso-C17:0) (rxn10409_c0), EC 6.2.1.3
   ATP + CoA + fa11 → PPi + AMP + Iso-C17:0 CoA  (cytosol)

112. acyl coa transferase (c18:1(c9)) (rxn12282_c0), EC 6.2.1.3
   ATP + CoA + Oleate → PPi + H+ + AMP + cis-octadec-9-enoyl-coa  (cytosol)

113. 3-Hydroxy-2-methylpropanoate:NAD+ oxidoreductase (rxn15510_c0), EC 1.1.1.35
   NAD + (2R)-3-hydroxy-2-methylpropanoate ⇌ H+ + NADH + (2S)-2-methyl-3-oxopropanoate  (cytosol)
   Genes: NZ_CP035385_1_3338516_3336381 or NZ_CP035385_1_4609742_4611928

Genes: NZ_CP035385_1_2227434_2228636, NZ_CP035385_1_3339826_3338519, NZ_CP035385_1_3798808_3797645, NZ_CP035385_1_45857_47017, NZ_CP035385_1_4611941_4613101, NZ_CP035385_1_2227437_2228636, NZ_CP035385_1_3798799_3797633, NZ_CP035385_1_874899_872458, NZ_CP035385_1_3338516_3336381, NZ_CP035385_1_4609742_4611928